One subsystem of AGORA2 Enterococcus faecalis B2211, a genome-scale metabolic model of Enterococcus faecalis B2211, version 2.01: 3 reactions.

- 2 H2O + Kestose (2 fru, 1 glc inulin-type fructo-oligosaccharide) → 2 D-Fructose + D-glucose in the extracellular space. Beta-2-1 fructan degradation, extracellular (EC 3.2.1.65), no gene assigned.
- 4 H2O + Kestopentaose (4 fru, 1 glc inulin-type fructo-oligosaccharide) → 4 D-Fructose + D-glucose in the extracellular space. Beta-2-1 fructan degradation, extracellular (EC 3.2.1.65), no gene assigned.
- 3 H2O + Kestotetraose (3 fru, 1 glc inulin-type fructo-oligosaccharide) → 3 D-Fructose + D-glucose in the extracellular space. Beta-2-1 fructan degradation, extracellular (EC 3.2.1.65), no gene assigned.

Subsystem: Plant polysaccharide degradation